Cardiolipin Biosynthesis CL(a-13:0/i-18:0/i-22:0/i-16:0)[rac] (SMP0460899)

Organism: Homo sapiens
Category: Metabolite Pathway / Metabolic

Reactions among these elements:
1. Dihydroxyacetone phosphate + NADH => Glycerol 3-phosphate + NAD; catalyst: Glycerol-3-phosphate dehydrogenase [NAD(+)], cytoplasmic (GPD1)
2. Anteisotridecanoyl-CoA + Glycerol 3-phosphate => Coenzyme A + LysoPA(a-13:0/0:0); catalyst: Glycerol-3-phosphate acyltransferase (GPAM)
3. LysoPA(a-13:0/0:0) + Isooctadecanoyl-CoA => PA(a-13:0/i-18:0) + Coenzyme A; catalyst: 1-Acyl-sn-glycerol-3-phosphate acyltransferase epsilon (AGPAT5)
4. Cytidine triphosphate + PA(a-13:0/i-18:0) => Pyrophosphate + CDP-DG(a-13:0/i-18:0); catalyst: Phosphatidate cytidylyltransferase 2 (CDS2)
5. CDP-DG(a-13:0/i-18:0) + Glycerol 3-phosphate => PGP(a-13:0/i-18:0) + Cytidine monophosphate; catalyst: CDP-diacylglycerol--glycerol-3-phosphate 3-phosphatidyltransferase, mitochondrial (PGS1)

Proteins:
Glycerol-3-phosphate dehydrogenase [NAD(+)], cytoplasmic (GPD1, P21695); 1-Acyl-sn-glycerol-3-phosphate acyltransferase epsilon (AGPAT5, Q9NUQ2); Phosphatidate cytidylyltransferase 2 (CDS2, O95674); CDP-diacylglycerol--glycerol-3-phosphate 3-phosphatidyltransferase, mitochondrial (PGS1, Q32NB8); Phosphatidylglycerophosphatase and protein-tyrosine phosphatase 1 (PTPMT1, Q8WUK0); Cardiolipin synthase (CRLS1, Q9UJA2); Glycerol-3-phosphate acyltransferase

Genes in the diagram:
GPAM

Metabolites:
Anteisotridecanoyl-CoA; CDP-DG(a-13:0/i-18:0); CDP-DG(i-22:0/i-16:0); Coenzyme A; Cytidine monophosphate; Cytidine triphosphate; Dihydroxyacetone phosphate; Glycerol 3-phosphate; Hydrogen Ion; Isooctadecanoyl-CoA; LysoPA(a-13:0/0:0); NAD; NADH; PA(a-13:0/i-18:0); PG(16:0/16:0); PGP(a-13:0/i-18:0); Phosphate; Pyrophosphate; Water

Description:
Cardiolipin (CL) is an important component of the inner mitochondrial membrane where it constitutes about 20% of the total lipid composition. It is essential for the optimal function of numerous enzymes that are involved in mitochondrial energy metabolism (Wikipedia). Cardiolipin biosynthesis occurs mainly in the mitochondria, but there also exists an alternative synthesis route for CDP-diacylglycerol that takes place in the endoplasmic reticulum. This second route may supplement this pathway. All membrane-localized enzymes are coloured dark green in the image. First, dihydroxyacetone phosphate (or glycerone phosphate) from glycolysis is used by the cytosolic enzyme glycerol-3-phosphate dehydrogenase [NAD(+)] to synthesize sn-glycerol 3-phosphate. Second, the mitochondrial outer membrane enzyme glycerol-3-phosphate acyltransferase esterifies an acyl-group to the sn-1 position of sn-glycerol 3-phosphate to form 1-acyl-sn-glycerol 3-phosphate (lysophosphatidic acid or LPA). Third, the enzyme 1-acyl-sn-glycerol-3-phosphate acyltransferase converts LPA into phosphatidic acid (PA or 1,2-diacyl-sn-glycerol 3-phosphate) by esterifying an acyl-group to the sn-2 position of the glycerol backbone. PA is then transferred to the inner mitochondrial membrane to continue cardiolipin synthesis. Fourth, magnesium-dependent phosphatidate cytidylyltransferase catalyzes the conversion of PA into CDP-diacylglycerol. Fifth, CDP-diacylglycerol--glycerol-3-phosphate 3-phosphatidyltransferase synthesizes phosphatidylglycerophosphate (PGP). Sixth, phosphatidylglycerophosphatase and protein-tyrosine phosphatase dephosphorylates PGP to form phosphatidylglycerol (PG). Last, cardiolipin synthase catalyzes the synthesis of cardiolipin by transferring a phosphatidyl group from a second CDP-diacylglycerol to PG. It requires a divalent metal cation cofactor.

References:
PMID 16678169, PMID 21173190, PMID 22409430, PMID 16460752, PMID 24549054, PMID 7772607, PMID 14702039, PMID 17974005